Pathway: Biosynthesis of secondary metabolites - Thiospirochaeta perfilievii (part 1 of 2)
KEGG pathway sper01110
Organism: Thiospirochaeta perfilievii (Prokaryotes > Bacteria > Spirochaetota > Thiospirochaeta)
Derived from the reference map by orthology, which does not show that the pathway is active here.
Class: Pathway map

Valine/isoleucine biosynthesis, pyruvate => valine / 2-oxobutanoate => isoleucine (module M00019, complete in this genome)
Step 1: Pyruvate <=> (S)-2-Acetolactate. (S)-2-Acetolactate + CO2 <=> 2 Pyruvate (R00226, EC 2.2.1.6). Catalysed by acetolactate synthase I/II/III large subunit: ilvB (EW093_01775); acetolactate synthase I/III small subunit: ilvN (EW093_01780).
Step 2: (S)-2-Acetolactate <=> 3-Hydroxy-3-methyl-2-oxobutanoic acid (R05071, EC 1.1.1.86). Catalysed by ketol-acid reductoisomerase: ilvC (EW093_16770).
Step 3: 3-Hydroxy-3-methyl-2-oxobutanoic acid <=> (R)-2,3-Dihydroxy-3-methylbutanoate. (R)-2,3-Dihydroxy-3-methylbutanoate + NADP+ <=> 3-Hydroxy-3-methyl-2-oxobutanoic acid + NADPH + H+ (R04440, EC 1.1.1.86). Catalysed by ketol-acid reductoisomerase: ilvC.
* Alternative to steps 2-3: (S)-2-Acetolactate => (R)-2,3-Dihydroxy-3-methylbutanoate. (R)-2,3-Dihydroxy-3-methylbutanoate + NADP+ <=> (S)-2-Acetolactate + NADPH + H+ (R04439, EC 1.1.1.86). Catalysed by ketol-acid reductoisomerase: ilvC.
Step 4: (R)-2,3-Dihydroxy-3-methylbutanoate <=> 3-Methyl-2-oxobutanoic acid. (R)-2,3-Dihydroxy-3-methylbutanoate <=> 3-Methyl-2-oxobutanoic acid + H2O (R04441, EC 4.2.1.9). Catalysed by dihydroxy-acid dehydratase: EW093_12010.
Step 5: 3-Methyl-2-oxobutanoic acid <=> L-Valine. L-Valine + 2-Oxoglutarate <=> 3-Methyl-2-oxobutanoic acid + L-Glutamate (R01214, EC 2.6.1.42). Catalysed by branched-chain amino acid aminotransferase: EW093_10530, EW093_12175.
Step 6: New starting compound: 2-Oxobutanoate <=> (S)-2-Aceto-2-hydroxybutanoate. Pyruvate + 2-Oxobutanoate <=> (S)-2-Aceto-2-hydroxybutanoate + CO2 (R08648, EC 2.2.1.6). Catalysed by acetolactate synthase I/II/III large subunit: ilvB; acetolactate synthase I/III small subunit: ilvN.
Step 7: (S)-2-Aceto-2-hydroxybutanoate <=> (R)-3-Hydroxy-3-methyl-2-oxopentanoate (R05069, EC 1.1.1.86). Catalysed by ketol-acid reductoisomerase: ilvC.
Step 8: (R)-3-Hydroxy-3-methyl-2-oxopentanoate <=> (R)-2,3-Dihydroxy-3-methylpentanoate. (R)-2,3-Dihydroxy-3-methylpentanoate + NADP+ <=> (R)-3-Hydroxy-3-methyl-2-oxopentanoate + NADPH + H+ (R05068, EC 1.1.1.86). Catalysed by ketol-acid reductoisomerase: ilvC.
Step 9: (R)-2,3-Dihydroxy-3-methylpentanoate <=> (S)-3-Methyl-2-oxopentanoic acid. (R)-2,3-Dihydroxy-3-methylpentanoate <=> (S)-3-Methyl-2-oxopentanoic acid + H2O (R05070, EC 4.2.1.9). Catalysed by dihydroxy-acid dehydratase: EW093_12010.
Step 10: (S)-3-Methyl-2-oxopentanoic acid <=> L-Isoleucine. L-Isoleucine + 2-Oxoglutarate <=> (S)-3-Methyl-2-oxopentanoic acid + L-Glutamate (R02199, EC 2.6.1.42). Catalysed by branched-chain amino acid aminotransferase: EW093_10530, EW093_12175.

C5 isoprenoid biosynthesis, non-mevalonate pathway (module M00096, complete in this genome)
Step 1: D-Glyceraldehyde 3-phosphate + Pyruvate <=> 1-Deoxy-D-xylulose 5-phosphate. Pyruvate + D-Glyceraldehyde 3-phosphate <=> 1-Deoxy-D-xylulose 5-phosphate + CO2 (R05636, EC 2.2.1.7). Catalysed by 1-deoxy-D-xylulose-5-phosphate synthase: dxs (EW093_14975).
Step 2: 1-Deoxy-D-xylulose 5-phosphate <=> 2-C-Methyl-D-erythritol 4-phosphate. 2-C-Methyl-D-erythritol 4-phosphate + NADP+ <=> 1-Deoxy-D-xylulose 5-phosphate + NADPH + H+ (R05688, EC 1.1.1.267). Catalysed by 1-deoxy-D-xylulose-5-phosphate reductoisomerase: EW093_16005.
Step 3: 2-C-Methyl-D-erythritol 4-phosphate <=> 4-(Cytidine 5'-diphospho)-2-C-methyl-D-erythritol. 2-C-Methyl-D-erythritol 4-phosphate + CTP <=> 4-(Cytidine 5'-diphospho)-2-C-methyl-D-erythritol + Diphosphate (R05633, EC 2.7.7.60). Catalysed by 2-C-methyl-D-erythritol 4-phosphate cytidylyltransferase: EW093_09980.
Step 4: 4-(Cytidine 5'-diphospho)-2-C-methyl-D-erythritol <=> 2-Phospho-4-(cytidine 5'-diphospho)-2-C-methyl-D-erythritol. 4-(Cytidine 5'-diphospho)-2-C-methyl-D-erythritol + ATP <=> 2-Phospho-4-(cytidine 5'-diphospho)-2-C-methyl-D-erythritol + ADP (R05634, EC 2.7.1.148). Catalysed by 4-diphosphocytidyl-2-C-methyl-D-erythritol kinase: ispE (EW093_16495).
Step 5: 2-Phospho-4-(cytidine 5'-diphospho)-2-C-methyl-D-erythritol <=> 2-C-Methyl-D-erythritol 2,4-cyclodiphosphate. 2-Phospho-4-(cytidine 5'-diphospho)-2-C-methyl-D-erythritol <=> 2-C-Methyl-D-erythritol 2,4-cyclodiphosphate + CMP (R05637, EC 4.6.1.12). Catalysed by 2-C-methyl-D-erythritol 2,4-cyclodiphosphate synthase: EW093_08945.
Step 6: 2-C-Methyl-D-erythritol 2,4-cyclodiphosphate <=> 1-Hydroxy-2-methyl-2-butenyl 4-diphosphate. 2-C-Methyl-D-erythritol 2,4-cyclodiphosphate + 2 Reduced ferredoxin <=> 1-Hydroxy-2-methyl-2-butenyl 4-diphosphate + H2O + 2 Oxidized ferredoxin (R08689, EC 1.17.7.1). Catalysed by (E)-4-hydroxy-3-methylbut-2-enyl-diphosphate synthase: EW093_14435. Alternatively: 1-Hydroxy-2-methyl-2-butenyl 4-diphosphate + H2O + Oxidized flavodoxin <=> 2-C-Methyl-D-erythritol 2,4-cyclodiphosphate + Reduced flavodoxin (R10859, EC 1.17.7.3). Catalysed by (E)-4-hydroxy-3-methylbut-2-enyl-diphosphate synthase: EW093_14435.
Step 7: 1-Hydroxy-2-methyl-2-butenyl 4-diphosphate <=> Isopentenyl diphosphate. 1-Hydroxy-2-methyl-2-butenyl 4-diphosphate + 2 Reduced ferredoxin + 2 H+ <=> Isopentenyl diphosphate + 2 Oxidized ferredoxin + H2O (R05884, EC 1.17.7.4). Catalysed by 4-hydroxy-3-methylbut-2-en-1-yl diphosphate reductase: ispH (EW093_05880).
Step 8: Isopentenyl diphosphate <=> Dimethylallyl diphosphate (R01123, EC 5.3.3.2). Catalysed by isopentenyl-diphosphate Delta-isomerase: EW093_14550.

Shikimate pathway, phosphoenolpyruvate + erythrose-4P => chorismate (module M00022, complete in this genome)
Step 1: Phosphoenolpyruvate + D-Erythrose 4-phosphate <=> 2-Dehydro-3-deoxy-D-arabino-heptonate 7-phosphate. Phosphoenolpyruvate + D-Erythrose 4-phosphate + H2O <=> 2-Dehydro-3-deoxy-D-arabino-heptonate 7-phosphate + Orthophosphate (R01826, EC 2.5.1.54). Catalysed by 3-deoxy-7-phosphoheptulonate synthase: EW093_01765; 3-deoxy-7-phosphoheptulonate synthase: aroF (EW093_08970).
Step 2: 2-Dehydro-3-deoxy-D-arabino-heptonate 7-phosphate <=> 3-Dehydroquinate. 2-Dehydro-3-deoxy-D-arabino-heptonate 7-phosphate <=> 3-Dehydroquinate + Orthophosphate (R03083, EC 4.2.3.4). Catalysed by 3-dehydroquinate synthase: EW093_13560.
Step 3: 3-Dehydroquinate <=> 3-Dehydroshikimate. 3-Dehydroquinate <=> 3-Dehydroshikimate + H2O (R03084, EC 4.2.1.10). Catalysed by 3-dehydroquinate dehydratase / shikimate dehydrogenase: aroE (EW093_04205).
Step 4: 3-Dehydroshikimate <=> Shikimate. Shikimate + NADP+ <=> 3-Dehydroshikimate + NADPH + H+ (R02413, EC 1.1.1.25). Catalysed by 3-dehydroquinate dehydratase / shikimate dehydrogenase: aroE.
Step 5: Shikimate <=> Shikimate 3-phosphate. ATP + Shikimate <=> ADP + Shikimate 3-phosphate (R02412, EC 2.7.1.71). Catalysed by shikimate kinase: EW093_04570, EW093_12300.
Step 6: Shikimate 3-phosphate <=> 5-O-(1-Carboxyvinyl)-3-phosphoshikimate. Phosphoenolpyruvate + Shikimate 3-phosphate <=> Orthophosphate + 5-O-(1-Carboxyvinyl)-3-phosphoshikimate (R03460, EC 2.5.1.19). Catalysed by 3-phosphoshikimate 1-carboxyvinyltransferase: aroA (EW093_10495).
Step 7: 5-O-(1-Carboxyvinyl)-3-phosphoshikimate <=> Chorismate. 5-O-(1-Carboxyvinyl)-3-phosphoshikimate <=> Chorismate + Orthophosphate (R01714, EC 4.2.3.5). Catalysed by chorismate synthase: EW093_12295.

Tryptophan biosynthesis, chorismate => tryptophan (module M00023, complete in this genome)
Step 1: Chorismate <=> Anthranilate. Chorismate + Ammonia <=> Anthranilate + Pyruvate + H2O (R00985, EC 4.1.3.27). Catalysed by anthranilate synthase component I: EW093_15720; anthranilate synthase/phosphoribosyltransferase: EW093_15725. Alternatively: Chorismate + L-Glutamine <=> Anthranilate + Pyruvate + L-Glutamate (R00986, EC 4.1.3.27). Catalysed by anthranilate synthase component I: EW093_15720; anthranilate synthase/phosphoribosyltransferase: EW093_15725.
Step 2: Anthranilate <=> N-(5-Phospho-D-ribosyl)anthranilate. N-(5-Phospho-D-ribosyl)anthranilate + Diphosphate <=> Anthranilate + 5-Phospho-alpha-D-ribose 1-diphosphate (R01073, EC 2.4.2.18). Catalysed by anthranilate synthase/phosphoribosyltransferase: EW093_15725.
Step 3: N-(5-Phospho-D-ribosyl)anthranilate <=> 1-(2-Carboxyphenylamino)-1-deoxy-D-ribulose 5-phosphate (R03509, EC 5.3.1.24). Catalysed by indole-3-glycerol phosphate synthase / phosphoribosylanthranilate isomerase: EW093_15730.
Step 4: 1-(2-Carboxyphenylamino)-1-deoxy-D-ribulose 5-phosphate <=> Indoleglycerol phosphate. 1-(2-Carboxyphenylamino)-1-deoxy-D-ribulose 5-phosphate <=> Indoleglycerol phosphate + CO2 + H2O (R03508, EC 4.1.1.48). Catalysed by indole-3-glycerol phosphate synthase / phosphoribosylanthranilate isomerase: EW093_15730.
Step 5: Indoleglycerol phosphate <=> L-Tryptophan. L-Serine + Indoleglycerol phosphate <=> L-Tryptophan + D-Glyceraldehyde 3-phosphate + H2O (R02722, EC 4.2.1.20). Catalysed by tryptophan synthase alpha chain: trpA (EW093_15740); tryptophan synthase beta chain: trpB (EW093_15735), trpB (EW093_16405).

Leucine biosynthesis, 2-oxoisovalerate => 2-oxoisocaproate (module M00432, complete in this genome)
Step 1: 3-Methyl-2-oxobutanoic acid + Acetyl-CoA <=> alpha-Isopropylmalate. alpha-Isopropylmalate + CoA <=> Acetyl-CoA + 3-Methyl-2-oxobutanoic acid + H2O (R01213, EC 2.3.3.13). Catalysed by 2-isopropylmalate synthase: leuA (EW093_02580), EW093_16415.
Step 2: alpha-Isopropylmalate <=> (2R,3S)-3-Isopropylmalate. alpha-Isopropylmalate <=> 2-Isopropylmaleate + H2O (R03968, EC 4.2.1.33). Catalysed by 3-isopropylmalate/(R)-2-methylmalate dehydratase large subunit: EW093_15205; 3-isopropylmalate/(R)-2-methylmalate dehydratase small subunit: EW093_15200. Then: (2R,3S)-3-Isopropylmalate <=> 2-Isopropylmaleate + H2O (R04001, EC 4.2.1.33). Catalysed by 3-isopropylmalate/(R)-2-methylmalate dehydratase large subunit: EW093_15205; 3-isopropylmalate/(R)-2-methylmalate dehydratase small subunit: EW093_15200.
Step 3: (2R,3S)-3-Isopropylmalate => 4-Methyl-2-oxopentanoate. (2R,3S)-3-Isopropylmalate + NAD+ <=> (2S)-2-Isopropyl-3-oxosuccinate + NADH + H+ (R04426, EC 1.1.1.85). Catalysed by 3-isopropylmalate dehydrogenase: leuB (EW093_02575). Then: 4-Methyl-2-oxopentanoate + CO2 <=> (2S)-2-Isopropyl-3-oxosuccinate (R01652). Non-enzymatic.

dTDP-L-Rha biosynthesis, Glc-1P => dTDP-L-Rha (module M00793, complete in this genome)
Step 1: D-Glucose 1-phosphate <=> dTDP-glucose. dTTP + D-Glucose 1-phosphate <=> Diphosphate + dTDP-glucose (R02328, EC 2.7.7.24). Catalysed by glucose-1-phosphate thymidylyltransferase: rfbA (EW093_13180).
Step 2: dTDP-glucose <=> dTDP-4-oxo-6-deoxy-D-glucose. dTDP-glucose <=> dTDP-4-oxo-6-deoxy-D-glucose + H2O (R06513, EC 4.2.1.46). Catalysed by dTDP-glucose 4,6-dehydratase: EW093_13195.
Step 3: dTDP-4-oxo-6-deoxy-D-glucose <=> dTDP-4-dehydro-beta-L-rhamnose (R06514, EC 5.1.3.13). Catalysed by dTDP-4-dehydrorhamnose 3,5-epimerase: rfbC (EW093_13185).
Step 4: dTDP-4-dehydro-beta-L-rhamnose <=> dTDP-L-rhamnose. dTDP-L-rhamnose + NADP+ <=> dTDP-4-dehydro-beta-L-rhamnose + NADPH + H+ (R02777, EC 1.1.1.133). Catalysed by dTDP-4-dehydrorhamnose reductase: rfbD (EW093_13190).

Cysteine biosynthesis, serine => cysteine (module M00021, complete in this genome)
Step 1: L-Serine <=> O-Acetyl-L-serine. L-Serine + Acetyl-CoA <=> O-Acetyl-L-serine + CoA (R00586, EC 2.3.1.30). Catalysed by serine O-acetyltransferase: EW093_13625.
Step 2: O-Acetyl-L-serine + Hydrogen sulfide <=> L-Cysteine. O-Acetyl-L-serine + Hydrogen sulfide <=> L-Cysteine + Acetate (R00897, EC 2.5.1.47). Catalysed by cysteine synthase: cysK (EW093_11185).

Histidine biosynthesis, PRPP => histidine (module M00026, partly present)
Step 1: 5-Phospho-alpha-D-ribose 1-diphosphate <=> 1-(5-Phospho-D-ribosyl)-ATP. 1-(5-Phospho-D-ribosyl)-ATP + Diphosphate <=> ATP + 5-Phospho-alpha-D-ribose 1-diphosphate (R01071, EC 2.4.2.17). Catalysed by ATP phosphoribosyltransferase: EW093_15815; ATP phosphoribosyltransferase regulatory subunit: EW093_15820.
Step 2: 1-(5-Phospho-D-ribosyl)-ATP <=> Phosphoribosyl-AMP. 1-(5-Phospho-D-ribosyl)-ATP + H2O <=> Phosphoribosyl-AMP + Diphosphate (R04035, EC 3.6.1.31). Catalysed by phosphoribosyl-AMP cyclohydrolase / phosphoribosyl-ATP pyrophosphohydrolase: hisE (EW093_07965).
Step 3: Phosphoribosyl-AMP <=> 5-(5-Phospho-D-ribosylaminoformimino)-1-(5-phosphoribosyl)-imidazole-4-carboxamide. Phosphoribosyl-AMP + H2O <=> 5-(5-Phospho-D-ribosylaminoformimino)-1-(5-phosphoribosyl)-imidazole-4-carboxamide (R04037, EC 3.5.4.19). Catalysed by phosphoribosyl-AMP cyclohydrolase: hisI (EW093_15925); phosphoribosyl-AMP cyclohydrolase / phosphoribosyl-ATP pyrophosphohydrolase: hisE.
Step 4: 5-(5-Phospho-D-ribosylaminoformimino)-1-(5-phosphoribosyl)-imidazole-4-carboxamide <=> N-(5'-Phospho-D-1'-ribulosylformimino)-5-amino-1-(5''-phospho-D-ribosyl)-4-imidazolecarboxamide (R04640, EC 5.3.1.16). Catalysed by phosphoribosylformimino-5-aminoimidazole carboxamide ribotide isomerase: hisA (EW093_08095).
Step 5: N-(5'-Phospho-D-1'-ribulosylformimino)-5-amino-1-(5''-phospho-D-ribosyl)-4-imidazolecarboxamide <=> D-erythro-1-(Imidazol-4-yl)glycerol 3-phosphate. N-(5'-Phospho-D-1'-ribulosylformimino)-5-amino-1-(5''-phospho-D-ribosyl)-4-imidazolecarboxamide + L-Glutamine <=> D-erythro-1-(Imidazol-4-yl)glycerol 3-phosphate + 1-(5'-Phosphoribosyl)-5-amino-4-imidazolecarboxamide + L-Glutamate (R04558, EC 4.3.2.10). Catalysed by imidazole glycerol-phosphate synthase subunit HisF: hisF (EW093_02565); imidazole glycerol-phosphate synthase subunit HisH: hisH (EW093_04595).
Step 6: D-erythro-1-(Imidazol-4-yl)glycerol 3-phosphate <=> 3-(Imidazol-4-yl)-2-oxopropyl phosphate. D-erythro-1-(Imidazol-4-yl)glycerol 3-phosphate <=> 3-(Imidazol-4-yl)-2-oxopropyl phosphate + H2O (R03457, EC 4.2.1.19). Catalysed by imidazoleglycerol-phosphate dehydratase: hisB (EW093_15810).
Step 7: 3-(Imidazol-4-yl)-2-oxopropyl phosphate <=> L-Histidinol phosphate. L-Histidinol phosphate + 2-Oxoglutarate <=> 3-(Imidazol-4-yl)-2-oxopropyl phosphate + L-Glutamate (R03243, EC 2.6.1.9). Catalysed by histidinol-phosphate aminotransferase: hisC (EW093_04670).
Step 8: L-Histidinol phosphate <=> L-Histidinol. L-Histidinol phosphate + H2O <=> L-Histidinol + Orthophosphate (R03013, EC 3.1.3.15). Catalysed by histidinol-phosphatase (PHP family): EW093_12315.
Step 9: L-Histidinol <=> L-Histidinal. Reaction R03012. No gene is listed for this step.
Step 10: L-Histidinal <=> L-Histidine. Reaction R01163. No gene is listed for this step.

Lysine biosynthesis, DAP aminotransferase pathway, aspartate => lysine (module M00527, partly present)
Step 1: L-Aspartate <=> 4-Phospho-L-aspartate. ATP + L-Aspartate <=> ADP + 4-Phospho-L-aspartate (R00480, EC 2.7.2.4). Catalysed by aspartate kinase: EW093_00375, EW093_04345, EW093_08645.
Step 2: 4-Phospho-L-aspartate <=> L-Aspartate 4-semialdehyde. L-Aspartate 4-semialdehyde + Orthophosphate + NADP+ <=> 4-Phospho-L-aspartate + NADPH + H+ (R02291, EC 1.2.1.11). Catalysed by aspartate-semialdehyde dehydrogenase: asd (EW093_00370).
Step 3: L-Aspartate 4-semialdehyde <=> (2S,4S)-4-Hydroxy-2,3,4,5-tetrahydrodipicolinate. L-Aspartate 4-semialdehyde + Pyruvate <=> (2S,4S)-4-Hydroxy-2,3,4,5-tetrahydrodipicolinate + H2O (R10147, EC 4.3.3.7). Catalysed by 4-hydroxy-tetrahydrodipicolinate synthase: EW093_13705.
Step 4: (2S,4S)-4-Hydroxy-2,3,4,5-tetrahydrodipicolinate <=> 2,3,4,5-Tetrahydrodipicolinate. 2,3,4,5-Tetrahydrodipicolinate + NAD+ + H2O <=> (2S,4S)-4-Hydroxy-2,3,4,5-tetrahydrodipicolinate + NADH + H+ (R04198, EC 1.17.1.8). Catalysed by 4-hydroxy-tetrahydrodipicolinate reductase: dapB (EW093_13710). Alternatively: 2,3,4,5-Tetrahydrodipicolinate + NADP+ + H2O <=> (2S,4S)-4-Hydroxy-2,3,4,5-tetrahydrodipicolinate + NADPH + H+ (R04199, EC 1.17.1.8). Catalysed by 4-hydroxy-tetrahydrodipicolinate reductase: dapB.
Step 5: 2,3,4,5-Tetrahydrodipicolinate <=> LL-2,6-Diaminoheptanedioate. Reaction R07613. No gene is listed for this step.
Step 6: LL-2,6-Diaminoheptanedioate <=> meso-2,6-Diaminoheptanedioate. Reaction R02735. No gene is listed for this step.
Step 7: meso-2,6-Diaminoheptanedioate <=> L-Lysine. meso-2,6-Diaminoheptanedioate <=> L-Lysine + CO2 (R00451, EC 4.1.1.20). Catalysed by diaminopimelate decarboxylase: lysA (EW093_11830).

Riboflavin biosynthesis, plants and bacteria, GTP => riboflavin/FMN/FAD (module M00125, partly present)
Step 1: GTP <=> 2,5-Diamino-6-(5-phospho-D-ribosylamino)pyrimidin-4(3H)-one. GTP + 4 H2O <=> Formate + 2,5-Diamino-6-(5-phospho-D-ribosylamino)pyrimidin-4(3H)-one + 2 Orthophosphate (R00425, EC 3.5.4.25). Catalysed by 3,4-dihydroxy 2-butanone 4-phosphate synthase / GTP cyclohydrolase II: ribB (EW093_07465).
Step 2: 2,5-Diamino-6-(5-phospho-D-ribosylamino)pyrimidin-4(3H)-one <=> 5-Amino-6-(5'-phosphoribosylamino)uracil. 2,5-Diamino-6-(5-phospho-D-ribosylamino)pyrimidin-4(3H)-one + H2O <=> 5-Amino-6-(5'-phosphoribosylamino)uracil + Ammonia (R03459, EC 3.5.4.26). Catalysed by diaminohydroxyphosphoribosylaminopyrimidine deaminase / 5-amino-6-(5-phosphoribosylamino)uracil reductase: ribD (EW093_07475).
Step 3: 5-Amino-6-(5'-phosphoribosylamino)uracil <=> 5-Amino-6-(5'-phospho-D-ribitylamino)uracil. 5-Amino-6-(5'-phospho-D-ribitylamino)uracil + NADP+ <=> 5-Amino-6-(5'-phosphoribosylamino)uracil + NADPH + H+ (R03458, EC 1.1.1.193). Catalysed by diaminohydroxyphosphoribosylaminopyrimidine deaminase / 5-amino-6-(5-phosphoribosylamino)uracil reductase: ribD.
Step 4: 5-Amino-6-(5'-phospho-D-ribitylamino)uracil <=> 5-Amino-6-(1-D-ribitylamino)uracil. Reaction R07280. No gene is listed for this step.
Step 5: New starting compound: D-Ribulose 5-phosphate <=> L-3,4-Dihydroxybutan-2-one 4-phosphate. D-Ribulose 5-phosphate <=> L-3,4-Dihydroxybutan-2-one 4-phosphate + Formate (R07281, EC 4.1.99.12). Catalysed by 3,4-dihydroxy 2-butanone 4-phosphate synthase / GTP cyclohydrolase II: ribB.
Step 6: 5-Amino-6-(1-D-ribitylamino)uracil + L-3,4-Dihydroxybutan-2-one 4-phosphate <=> 6,7-Dimethyl-8-(D-ribityl)lumazine. 5-Amino-6-(1-D-ribitylamino)uracil + L-3,4-Dihydroxybutan-2-one 4-phosphate <=> 6,7-Dimethyl-8-(D-ribityl)lumazine + 2 H2O + Orthophosphate (R04457, EC 2.5.1.78). Catalysed by 6,7-dimethyl-8-ribityllumazine synthase: EW093_07460.
Step 7: 6,7-Dimethyl-8-(D-ribityl)lumazine <=> Riboflavin. 2 6,7-Dimethyl-8-(D-ribityl)lumazine <=> Riboflavin + 5-Amino-6-(1-D-ribitylamino)uracil (R00066, EC 2.5.1.9). Catalysed by riboflavin synthase: EW093_07470.
Step 8: Riboflavin <=> FMN. Reaction R00549. No gene is listed for this step.
Step 9: FMN <=> FAD. Reaction R00161. No gene is listed for this step.

Pantothenate biosynthesis, valine/L-aspartate => pantothenate (module M00119, partly present)
Step 1: L-Valine <=> 3-Methyl-2-oxobutanoic acid. Reaction R01214 (EW093_10530, EW093_12175), as in step 5 of module M00019.
Step 2: 3-Methyl-2-oxobutanoic acid <=> 2-Dehydropantoate. 5,10-Methylenetetrahydrofolate + 3-Methyl-2-oxobutanoic acid + H2O <=> Tetrahydrofolate + 2-Dehydropantoate (R01226, EC 2.1.2.11). Catalysed by 3-methyl-2-oxobutanoate hydroxymethyltransferase: panB (EW093_07330).
Step 3: 2-Dehydropantoate <=> (R)-Pantoate. (R)-Pantoate + NADP+ <=> 2-Dehydropantoate + NADPH + H+ (R02472, EC 1.1.1.169). Catalysed by 2-dehydropantoate 2-reductase: EW093_07325.
Step 4: New starting compound: L-Aspartate <=> beta-Alanine. L-Aspartate <=> beta-Alanine + CO2 (R00489, EC 4.1.1.11). Catalysed by tyrosine decarboxylase / aspartate 1-decarboxylase: mfnA (EW093_04660), mfnA (EW093_08085).
Step 5: (R)-Pantoate + beta-Alanine <=> Pantothenate. ATP + (R)-Pantoate + beta-Alanine <=> AMP + Diphosphate + Pantothenate (R02473, EC 6.3.2.1). Catalysed by pantoate--beta-alanine ligase: panC (EW093_07335).

Threonine biosynthesis, aspartate => homoserine => threonine (module M00018, partly present)
Step 1: L-Aspartate <=> 4-Phospho-L-aspartate. Reaction R00480 (EW093_00375, EW093_04345, EW093_08645), as in step 1 of module M00527.
Step 2: 4-Phospho-L-aspartate <=> L-Aspartate 4-semialdehyde. Reaction R02291 (asd), as in step 2 of module M00527.
Step 3: L-Aspartate 4-semialdehyde <=> L-Homoserine. L-Homoserine + NAD+ <=> L-Aspartate 4-semialdehyde + NADH + H+ (R01773, EC 1.1.1.3). Catalysed by homoserine dehydrogenase: EW093_12240. Alternatively: L-Homoserine + NADP+ <=> L-Aspartate 4-semialdehyde + NADPH + H+ (R01775, EC 1.1.1.3). Catalysed by homoserine dehydrogenase: EW093_12240.
Step 4: L-Homoserine <=> O-Phospho-L-homoserine. Reaction R01771. No gene is listed for this step.
Step 5: O-Phospho-L-homoserine <=> L-Threonine. O-Phospho-L-homoserine + H2O <=> L-Threonine + Orthophosphate (R01466, EC 4.2.3.1). Catalysed by threonine synthase: EW093_08640.

Ornithine-ammonia cycle (module M00978, partly present)
Step 1: Ammonia <=> L-Glutamine. ATP + L-Glutamate + Ammonia <=> ADP + Orthophosphate + L-Glutamine (R00253, EC 6.3.1.2). Catalysed by glutamine synthetase: EW093_14320.
Step 2: L-Glutamine <=> Carbamoyl phosphate. 2 ATP + L-Glutamine + HCO3- + H2O <=> 2 ADP + Orthophosphate + L-Glutamate + Carbamoyl phosphate (R00575, EC 6.3.5.5). Catalysed by carbamoyl-phosphate synthase large subunit: carB (EW093_00575); carbamoyl-phosphate synthase small subunit: carA (EW093_00580).
Step 3: Carbamoyl phosphate <=> L-Citrulline. Carbamoyl phosphate + L-Ornithine <=> Orthophosphate + L-Citrulline (R01398, EC 2.1.3.3). Catalysed by ornithine carbamoyltransferase: argF (EW093_04940).
Step 4: L-Citrulline <=> N-(L-Arginino)succinate. ATP + L-Citrulline + L-Aspartate <=> AMP + Diphosphate + N-(L-Arginino)succinate (R01954, EC 6.3.4.5). Catalysed by argininosuccinate synthase: EW093_05945.
Step 5: N-(L-Arginino)succinate <=> L-Arginine. N-(L-Arginino)succinate <=> Fumarate + L-Arginine (R01086, EC 4.3.2.1). Catalysed by argininosuccinate lyase: argH (EW093_10600).
Step 6: L-Arginine <=> CO2 + Ammonia. Reaction R13308. No gene is listed for this step.

Trehalose biosynthesis, D-glucose-1P => trehalose (module M00565, partly present)
Step 1: D-Glucose 1-phosphate <=> ADP-glucose. ATP + D-Glucose 1-phosphate <=> Diphosphate + ADP-glucose (R00948, EC 2.7.7.27). Catalysed by glucose-1-phosphate adenylyltransferase: EW093_16410.
Step 2: ADP-glucose <=> Amylose. ADP-glucose + Amylose <=> ADP + Amylose (R02421, EC 2.4.1.21). Catalysed by starch synthase: EW093_01800, EW093_14255, EW093_14655.
Step 3: Amylose <=> Starch. Reaction R02110. No gene is listed for this step.
Step 4: Starch <=> Maltodextrin. Starch + n H2O <=> (n+1) Maltodextrin (R11261, EC 3.2.1.68). Catalysed by isoamylase: glgX (EW093_15365).
Step 5: Maltodextrin <=> 1-alpha-D-[(1->4)-alpha-D-Glucosyl](n-1)-alpha-D-glucopyranoside. Reaction R01824. No gene is listed for this step.
Step 6: 1-alpha-D-[(1->4)-alpha-D-Glucosyl](n-1)-alpha-D-glucopyranoside <=> alpha,alpha-Trehalose. Reaction R11256. No gene is listed for this step.

Further reactions
* L-Glutamate <=> L-Glutamyl-tRNA(Glu). tRNA(Glu) + L-Glutamate + ATP <=> L-Glutamyl-tRNA(Glu) + Diphosphate + AMP (R05578, EC 6.1.1.17). Catalysed by glutamyl-tRNA synthetase: EW093_15000.
* 2-Phosphoglycolate <=> Glycolate. 2-Phosphoglycolate + H2O <=> Glycolate + Orthophosphate (R01334, EC 3.1.3.18). Catalysed by phosphoglycolate phosphatase: EW093_08635, EW093_10925.
* Glycine <=> L-Serine. 5,10-Methylenetetrahydrofolate + Glycine + H2O <=> Tetrahydrofolate + L-Serine (R00945, EC 2.1.2.1). Catalysed by glycine hydroxymethyltransferase: EW093_02310.
* Glycine <=> Ammonia. Glycine + Tetrahydrofolate + NAD+ <=> 5,10-Methylenetetrahydrofolate + Ammonia + CO2 + NADH + H+ (R01221, EC 1.4.1.27). Catalysed by glycine cleavage system P protein (glycine dehydrogenase) subunit 1: EW093_01930; glycine cleavage system P protein (glycine dehydrogenase) subunit 2: EW093_01925; dihydrolipoyl dehydrogenase: lpdA (EW093_01910); glycine cleavage system T protein (aminomethyltransferase): EW093_01940; glycine cleavage system H protein: gcvH (EW093_01935).
* 1,4-Dihydroxy-2-naphthoate + all-trans-Polyprenyl diphosphate <=> Demethylmenaquinol. all-trans-Polyprenyl diphosphate + 1,4-Dihydroxy-2-naphthoate <=> Demethylmenaquinol + Diphosphate + CO2 (R10757, EC 2.5.1.74). Catalysed by 1,4-dihydroxy-2-naphthoate polyprenyltransferase: EW093_02790.
* D-Fructose 6-phosphate <=> D-Mannose 6-phosphate. D-Mannose 6-phosphate <=> D-Fructose 6-phosphate (R00772, EC 5.3.1.8). Catalysed by mannose-6-phosphate isomerase: EW093_13225; mannose-1-phosphate guanylyltransferase / mannose-6-phosphate isomerase: EW093_13240.
* D-Mannose 1-phosphate <=> GDP-mannose. GTP + D-Mannose 1-phosphate <=> Diphosphate + GDP-mannose (R00885, EC 2.7.7.13). Catalysed by mannose-1-phosphate guanylyltransferase / mannose-6-phosphate isomerase: EW093_13240.
* Anthraniloyl-CoA <=> 2-Methylquinolin-4-ol. Anthraniloyl-CoA + 2 Malonyl-CoA <=> 2-Methylquinolin-4-ol + 3 CO2 + 3 CoA (R12049, EC 2.3.1.-). Catalysed by acyl carrier protein: acpP (EW093_14580).
* Indoleglycerol phosphate <=> Indole. Indoleglycerol phosphate <=> Indole + D-Glyceraldehyde 3-phosphate (R02340, EC 4.2.1.20). Catalysed by tryptophan synthase alpha chain: trpA; tryptophan synthase beta chain: trpB.
* L-Methionine <=> S-Adenosyl-L-methionine. Orthophosphate + Diphosphate + S-Adenosyl-L-methionine <=> ATP + L-Methionine + H2O (R00177, EC 2.5.1.6). Catalysed by S-adenosylmethionine synthetase: EW093_15555.
* Acetyl-CoA + Oxaloacetate <=> Citrate. Citrate + CoA <=> Acetyl-CoA + H2O + Oxaloacetate (R00351, EC 2.3.3.5). Catalysed by 2-methylcitrate synthase: EW093_15580.
* Citrate <=> cis-Aconitate. Citrate <=> cis-Aconitate + H2O (R01325, EC 4.2.1.3). Catalysed by aconitate hydratase A / 2-methylisocitrate dehydratase: EW093_07075.
* cis-Aconitate <=> Isocitrate. Isocitrate <=> cis-Aconitate + H2O (R01900, EC 4.2.1.3). Catalysed by aconitate hydratase A / 2-methylisocitrate dehydratase: EW093_07075.
* Chorismate <=> Prephenate (R01715, EC 5.4.99.5). Catalysed by chorismate mutase: aroH (EW093_14650).
* Phenylpyruvate <=> L-Phenylalanine. L-Phenylalanine + 2-Oxoglutarate <=> Phenylpyruvate + L-Glutamate (R00694, EC 2.6.1.1, 2.6.1.9). Catalysed by aspartate aminotransferase: EW093_11825; histidinol-phosphate aminotransferase: hisC.
* 12,18-Didecarboxysiroheme <=> Fe-coproporphyrin III (R12001). Catalysed by Fe-coproporphyrin III synthase: EW093_06725.
* trans,trans-Farnesyl diphosphate <=> di-trans,poly-cis-Undecaprenyl diphosphate. trans,trans-Farnesyl diphosphate + 8 Isopentenyl diphosphate <=> di-trans,poly-cis-Undecaprenyl diphosphate + 8 Diphosphate (R06447, EC 2.5.1.31). Catalysed by undecaprenyl diphosphate synthase: uppS (EW093_16015).
* S-Farnesyl protein <=> Protein C-terminal S-farnesyl-L-cysteine. S-Farnesyl protein + H2O <=> Protein C-terminal S-farnesyl-L-cysteine + Peptide (R09845, EC 3.4.24.84). Catalysed by STE24 endopeptidase: EW093_12635.
* Acyl-carrier protein + Malonyl-CoA <=> Malonyl-[acyl-carrier protein]. Malonyl-CoA + Acyl-carrier protein <=> CoA + Malonyl-[acyl-carrier protein] (R01626, EC 2.3.1.39). Catalysed by [acyl-carrier-protein] S-malonyltransferase: EW093_03320.
* Acetaldehyde <=> Acetate. Acetaldehyde + NAD+ + H2O <=> Acetate + NADH + H+ (R00710, EC 1.2.1.3). Catalysed by aldehyde dehydrogenase (NAD+): EW093_05220.
